One subsystem of Rhodobacter sphaeroides ATCC 17029 (jmcamza/biotech-strains-gems), a genome-scale metabolic model of Cereibacter sphaeroides ATCC 17029: 87 reactions and 56 genes.
The model file names no subsystems; reactions are grouped by the subsystem or pathway that their identifiers have in BiGG, VMH, KEGG or MetaCyc, so a group may be only a fragment of its pathway.

- 2',3'-Cyclic UMP + H2O → 3'-UMP + H+ in the periplasm. 2',3'-cyclic-nucleotide phosphodiesterase (UMP) (periplasm) (EC 3.1.4.16), encoded by WP_011841617.1.
- 3'-UMP + H2O → Phosphate + Uridine in the periplasm. 3'-nucleotidase (UMP) (periplasm) (EC 3.1.3.6), encoded by WP_011841617.1.
- 2',3'-Cyclic CMP + H2O → 3'-cmp + H+ in the periplasm. 2',3'-cyclic-nucleotide phosphodiesterase (CMP) (periplasm) (EC 3.1.4.16), encoded by WP_011841617.1.
- 3'-cmp + H2O → Cytidine + Phosphate in the periplasm. 3'-nucleotidase (CMP) (periplasm) (EC 3.1.3.6), encoded by WP_011841617.1.
- 2',3'-Cyclic AMP + H2O → 3'-AMP + H+ in the periplasm. 2',3'-cyclic-nucleotide phosphodiesterase (AMP) (periplasm) (EC 3.1.4.16), encoded by WP_011841617.1.
- 3'-AMP + H2O → Adenosine + Phosphate in the periplasm. 3'-nucleotidase (AMP) (periplasm) (EC 3.1.3.6), encoded by WP_011841617.1.
- 2',3'-Cyclic GMP + H2O → 3'-GMP + H+ in the periplasm. 2',3'-cyclic-nucleotide phosphodiesterase (GMP) (periplasm) (EC 3.1.4.16), encoded by WP_011841617.1.
- 3'-GMP + H2O → Guanosine + Phosphate in the periplasm. 3'-nucleotidase (GMP) (periplasm) (EC 3.1.3.6), encoded by WP_011841617.1.
- AMP + ATP ⇌ 2 ADP in the cytosol. Adenylate kinase (EC 2.7.4.3), encoded by WP_011336954.1 or WP_023003697.1.
- AMP + GTP ⇌ ADP + GDP in the cytosol. Adentylate kinase (GTP) (EC 2.7.4.4), encoded by WP_011336954.1 or WP_023003697.1.
- AMP + H2O → Adenine + Alpha-D-Ribose 5-phosphate in the cytosol. AMP nucleosidase (EC 3.2.2.4), encoded by WP_011840139.1.
- Adenine + H+ + H2O → Hypoxanthine + Ammonium in the cytosol. Adenine deaminase (EC 3.5.4.2), encoded by WP_011841799.1.
- H2O + Hypoxanthine + NAD+ → H+ + NADH + Xanthine in the cytosol. Hypoxanthine dehydrogenase (EC 1.17.1.4), encoded by WP_009561349.1 or WP_011840452.1 or WP_011841105.1 or (WP_011842202.1 and WP_011842203.1).
- Phosphate + Xanthosine ⇌ Alpha-D-Ribose 1-phosphate + Xanthine in the cytosol. Purine-nucleoside phosphorylase (Xanthosine) (EC 2.4.2.1), encoded by WP_011840662.1.
- Adenosine + Phosphate ⇌ Adenine + Alpha-D-Ribose 1-phosphate in the cytosol. Purine-nucleoside phosphorylase (Adenosine) (EC 2.4.2.1), encoded by WP_011840662.1.
- Adenine + 5-Phospho-alpha-D-ribose 1-diphosphate → AMP + Diphosphate in the cytosol. Adenine phosphoribosyltransferase (EC 2.4.2.8), encoded by WP_011840387.1.
- Deoxyadenosine + Phosphate ⇌ 2-Deoxy-D-ribose 1-phosphate + Adenine in the cytosol. Purine-nucleoside phosphorylase (Deoxyadenosine) (EC 2.4.2.1), encoded by WP_011840662.1.
- Deoxyuridine + Phosphate ⇌ 2-Deoxy-D-ribose 1-phosphate + Uracil in the cytosol. Deoxyuridine phosphorylase (EC 2.4.2.4), encoded by WP_011336863.1 or WP_011840662.1.
- Deoxyguanosine + Phosphate ⇌ 2-Deoxy-D-ribose 1-phosphate + Guanine in the cytosol. Purine-nucleoside phosphorylase (Deoxyguanosine) (EC 2.4.2.4), encoded by WP_011840662.1.
- Deoxyinosine + Phosphate ⇌ 2-Deoxy-D-ribose 1-phosphate + Hypoxanthine in the cytosol. Purine-nucleoside phosphorylase (Deoxyinosine) (EC 2.4.2.4), encoded by WP_011840662.1.
- Phosphate + Thymidine ⇌ 2-Deoxy-D-ribose 1-phosphate + Thymine in the cytosol. Thymidine phosphorylase (EC 2.4.2.4), encoded by WP_011336863.1.
- Hypoxanthine + 5-Phospho-alpha-D-ribose 1-diphosphate → IMP + Diphosphate in the cytosol. Hypoxanthine phosphoribosyltransferase (Hypoxanthine) (EC 2.4.2.8), encoded by WP_002719939.1 or WP_011337411.1.
- Inosine + Phosphate ⇌ Hypoxanthine + Alpha-D-Ribose 1-phosphate in the cytosol. Purine-nucleoside phosphorylase (Inosine) (EC 2.4.2.15), encoded by WP_011840662.1.
- Guanosine + Phosphate ⇌ Guanine + Alpha-D-Ribose 1-phosphate in the cytosol. Purine-nucleoside phosphorylase (Guanosine) (EC 2.4.2.15), encoded by WP_011840662.1.
- Guanine + H+ + H2O → Ammonium + Xanthine in the cytosol. Guanine deaminase (EC 3.5.4.3), encoded by WP_011840417.1.
- H2O + NAD+ + Xanthine → H+ + NADH + Urate in the cytosol. Xanthine dehydrogenase (EC 1.17.1.4), encoded by WP_009561349.1 or WP_011840452.1 or WP_011841105.1 or (WP_011842202.1 and WP_011842203.1).
- 5-Phospho-alpha-D-ribose 1-diphosphate + Xanthine → Diphosphate + Xanthosine 5'-phosphate in the cytosol. Xanthine phosphoribosyltransferase (EC 2.4.2.8), encoded by WP_011337411.1.
- H2O + Xanthosine 5'-phosphate → Phosphate + Xanthosine in the cytosol. 5'-nucleotidase (XMP) (EC 3.1.3.5), encoded by WP_011841617.1.
- H2O + Xanthosine → D-Ribose + Xanthine in the cytosol. Xanthosine hydrolase (EC 3.2.2.1), encoded by WP_009565414.1.
- Guanine + 5-Phospho-alpha-D-ribose 1-diphosphate → GMP + Diphosphate in the cytosol. Guanine phosphoribosyltransferase (EC 2.4.2.8), encoded by WP_002719939.1 or WP_011337411.1.
- ATP + GMP ⇌ ADP + GDP in the cytosol. Guanylate kinase (GMP:ATP) (EC 2.7.4.8), encoded by WP_002720074.1 or WP_011840812.1.
- GMP + H2O → Guanosine + Phosphate in the cytosol. 5'-nucleotidase (GMP) (EC 3.1.3.5), encoded by WP_011841617.1.
- 5-Phospho-alpha-D-ribose 1-diphosphate + Uracil → Diphosphate + UMP in the cytosol. Uracil phosphoribosyltransferase (EC 2.4.2.9), encoded by WP_002722362.1.
- H2O + UMP → Phosphate + Uridine in the cytosol. 5'-nucleotidase (UMP) (EC 3.1.3.5), encoded by WP_011841617.1.
- ATP + UMP ⇌ ADP + UDP in the cytosol. UMP kinase (EC 2.7.4.4), encoded by WP_002719855.1 or WP_043828453.1.
- ATP + H+ + H2O → ITP + Ammonium in the cytosol. ATP amine hydrolysis (spontaneous) (EC 3.5.4.18), spontaneous (no gene).
- AMP + ITP ⇌ ADP + IDP in the cytosol. Adentylate kinase (ITP), encoded by WP_011336954.1 or WP_023003697.1.
- H2O + ITP → H+ + IMP + Diphosphate in the cytosol. Nucleoside triphosphate pyrophosphorylase (itp) (EC 3.6.1.8), encoded by WP_011841942.1.
- Cytosine + H+ + H2O → Ammonium + Uracil in the cytosol. Cytosine deaminase (EC 3.5.4.1), encoded by WP_011840703.1 or WP_011841359.1.
- ATP + CMP ⇌ ADP + CDP in the cytosol. Cytidylate kinase (CMP) (EC 2.7.4.25), encoded by WP_043828453.1.
- ATP + CDP ⇌ ADP + CTP in the cytosol. Nucleoside-diphosphate kinase (ATP:CDP) (EC 2.7.4.6), encoded by WP_002720049.1 or WP_011336954.1.
- CTP + H2O → CMP + H+ + Diphosphate in the cytosol. Nucleoside triphosphate pyrophosphorylase (ctp) (EC 3.6.1.8), encoded by WP_002721618.1 or WP_011840562.1 or WP_011841098.1.
- CTP + Flavodoxin (reduced) - obsolete → DCTP + H2O + Flavodoxin (oxidized) - obsolete in the cytosol. Ribonucleoside-triphosphate reductase (CTP) (flavodoxin), no gene assigned.
- ATP + DCDP ⇌ ADP + DCTP in the cytosol. Nucleoside-diphosphate kinase (ATP:dCDP) (EC 2.7.4.6), encoded by WP_002720049.1 or WP_011336954.1.
- DCTP + H2O → DCMP + H+ + Diphosphate in the cytosol. Nucleoside triphosphate pyrophosphorylase (dctp) (EC 3.6.1.65), encoded by WP_002721618.1 or WP_011840562.1 or WP_011841098.1.
- ATP + DCMP ⇌ ADP + DCDP in the cytosol. Cytidylate kinase (dCMP) (EC 2.7.4.25), encoded by WP_043828453.1.
- DCMP + H2O → Deoxycytidine + Phosphate in the cytosol. 5'-nucleotidase (dCMP) (EC 3.1.3.89), encoded by WP_011841617.1.
- Deoxycytidine + H+ + H2O → Deoxyuridine + Ammonium in the cytosol. Deoxycytidine deaminase (EC 3.5.4.5), encoded by WP_080517248.1.
- CDP + Reduced thioredoxin → DCDP + H2O + Oxidized thioredoxin in the cytosol. Ribonucleoside-diphosphate reductase (CDP) (EC 1.17.4.1), encoded by WP_002722246.1 or WP_011840197.1 or WP_011840842.1 or WP_011842199.1.
- 2 GTP → 2 Diphosphate + Cyclic diguanosine monophosphate in the cytosol. Diguanylate cyclase, encoded by WP_011338154.1 or WP_011841025.1 or WP_011841157.1 or WP_011841416.1 or WP_011841420.1 or WP_011841484.1 or WP_011842010.1 or WP_011842023.1 or WP_011842044.1 or WP_011842126.1 or WP_011842127.1 or WP_011842133.1 or WP_011842682.1 or WP_043828106.1 or WP_080517339.1.
- GTP + H+ + H2O → Ammonium + XTP in the cytosol. GTP amine hydrolysis (spontaneous), spontaneous (no gene).
- H2O + XTP → H+ + Diphosphate + Xanthosine 5'-phosphate in the cytosol. Nucleoside triphosphate pyrophosphorylase (xtp) (EC 3.6.1.66), encoded by WP_011841942.1.
- H2O + 5-Phosphoguanylyl(3->5)guanosine → 2 GMP + H+ in the cytosol. Linear diguanylate phosphodiesterase, no gene assigned.
- ATP + GDP ⇌ ADP + GTP in the cytosol. Nucleoside-diphosphate kinase (ATP:GDP) (EC 2.7.4.6), encoded by WP_002720049.1 or WP_011336954.1.
- ATP + UDP ⇌ ADP + UTP in the cytosol. Nucleoside-diphosphate kinase (ATP:UDP) (EC 2.7.4.6), encoded by WP_002720049.1 or WP_011336954.1.
- H2O + UTP → H+ + Diphosphate + UMP in the cytosol. Nucleoside triphosphate pyrophosphorylase (utp) (EC 3.6.1.8), encoded by WP_011841098.1.
- ATP + H+ + Nicotinate D-ribonucleotide ⇌ Deamino-NAD+ + Diphosphate in the cytosol. Nicotinate-nucleotide adenylyltransferase (EC 2.7.7.18), encoded by WP_011841534.1.
- CMP + H2O → Cytidine + Phosphate in the cytosol. 5'-nucleotidase (CMP) (EC 3.1.3.91), encoded by WP_011841617.1.
- Cytidine + H+ + H2O → Ammonium + Uridine in the cytosol. Cytidine deaminase (EC 3.5.4.5), encoded by WP_080517248.1.
- AMP + H2O → Adenosine + Phosphate in the cytosol. 5'-nucleotidase (AMP) (EC 3.1.3.5), encoded by WP_011841617.1.
- Adenosine + H+ + H2O → Inosine + Ammonium in the cytosol. Adenosine deaminase (EC 3.5.4.4), encoded by WP_011840268.1.
- H2O + Inosine → Hypoxanthine + D-Ribose in the cytosol. Inosine hydrolase (EC 3.2.2.8), encoded by WP_009565414.1.
- Adenosine + ATP → ADP + AMP + H+ in the cytosol. Adenosine kinase (EC 2.7.1.74), encoded by WP_011336954.1.
- GTP + H2O → GMP + H+ + Diphosphate in the cytosol. Nucleoside triphosphate pyrophosphorylase (gtp) (EC 3.6.1.8), encoded by WP_011841098.1.
- ATP + H2O → AMP + H+ + Diphosphate in the cytosol. Nucleoside triphosphate pyrophosphorylase (atp) (EC 3.6.1.8), encoded by WP_011841098.1.
- ADP + Reduced thioredoxin → DADP + H2O + Oxidized thioredoxin in the cytosol. Ribonucleoside-diphosphate reductase (ADP) (EC 1.17.4.1), encoded by WP_002722246.1 or WP_011840197.1 or WP_011840842.1 or WP_011842199.1.
- ATP + DAMP ⇌ ADP + DADP in the cytosol. Deoxyadenylate kinase (EC 2.7.4.3), encoded by WP_011336954.1 or WP_011841929.1 or WP_023003697.1.
- ATP + DADP ⇌ ADP + DATP in the cytosol. Nucleoside-diphosphate kinase (ATP:dADP) (EC 2.7.4.6), encoded by WP_002720049.1 or WP_011336954.1.
- DATP + H2O → DAMP + H+ + Diphosphate in the cytosol. Nucleoside triphosphate pyrophosphorylase (datp) (EC 3.6.1.19), encoded by WP_011841098.1.
- DAMP + H2O → Deoxyadenosine + Phosphate in the cytosol. 5'-nucleotidase (dAMP) (EC 3.1.3.89), encoded by WP_011841617.1.
- Deoxyadenosine + H+ + H2O → Deoxyinosine + Ammonium in the cytosol. Deoxyadenosine deaminase (EC 3.5.4.4), encoded by WP_011840268.1.
- GDP + Reduced thioredoxin → DGDP + H2O + Oxidized thioredoxin in the cytosol. Ribonucleoside-diphosphate reductase (GDP) (EC 1.17.4.1), encoded by WP_002722246.1 or WP_011840197.1 or WP_011840842.1 or WP_011842199.1.
- ATP + DGMP ⇌ ADP + DGDP in the cytosol. Deoxyguanylate kinase (dGMP:ATP) (EC 2.7.4.8), encoded by WP_002720074.1 or WP_011840812.1.
- ATP + DGDP ⇌ ADP + DGTP in the cytosol. Nucleoside-diphosphate kinase (ATP:dGDP) (EC 2.7.4.6), encoded by WP_002720049.1 or WP_011336954.1.
- DGTP + H2O → DGMP + H+ + Diphosphate in the cytosol. Nucleoside triphosphate pyrophosphorylase (dgtp) (EC 3.6.1.19), encoded by WP_011841098.1.
- DGMP + H2O → Deoxyguanosine + Phosphate in the cytosol. 5'-nucleotidase (dGMP) (EC 3.1.3.89), encoded by WP_011841617.1.
- DGTP + H2O → Deoxyguanosine + Inorganic triphosphate in the cytosol. Nucleoside triphosphate tripolyhydrolase (EC 3.1.5.1), encoded by WP_011840939.1.
- Reduced thioredoxin + UDP → DUDP + H2O + Oxidized thioredoxin in the cytosol. Ribonucleoside-diphosphate reductase (UDP) (EC 1.17.4.1), encoded by WP_002722246.1 or WP_011840197.1 or WP_011840842.1 or WP_011842199.1.
- ATP + DUDP ⇌ ADP + DUTP in the cytosol. Nucleoside-diphosphate kinase (ATP:dUDP) (EC 2.7.4.6), encoded by WP_002720049.1 or WP_011336954.1.
- DUTP + H2O → DUMP + H+ + Diphosphate in the cytosol. DUTP diphosphatase (EC 3.6.1.23), encoded by WP_011841540.1.
- DUMP + H2O → Deoxyuridine + Phosphate in the cytosol. 5'-nucleotidase (dUMP) (EC 3.1.3.89), encoded by WP_011841617.1.
- DUMP + 5,10-Methylenetetrahydrofolate → 7,8-Dihydrofolate + DTMP in the cytosol. Thymidylate synthase (EC 2.1.1.45), encoded by WP_011841401.1.
- ATP + DTMP ⇌ ADP + DTDP in the cytosol. DTMP kinase (EC 2.7.4.9), encoded by WP_002720716.1.
- ATP + DTDP ⇌ ADP + DTTP in the cytosol. Nucleoside-diphosphate kinase (ATP:dTDP) (EC 2.7.4.6), encoded by WP_002720049.1 or WP_011336954.1.
- DTTP + H2O → DTMP + H+ + Diphosphate in the cytosol. Nucleoside triphosphate pyrophosphorylase (dttp) (EC 3.6.1.19), encoded by WP_011841098.1.
- DTMP + H2O → Phosphate + Thymidine in the cytosol. 5'-nucleotidase (dTMP) (EC 3.1.3.89), encoded by WP_011841617.1.
- ATP + DUMP ⇌ ADP + DUDP in the cytosol. Uridylate kinase (dUMP) (EC 2.7.4.9), encoded by WP_002719855.1.

Subsystem: Nucleotide Salvage Pathway